Arginine and proline metabolism in Clostridium perfringens F262
Subsystem of AGORA2 Clostridium perfringens F262, a genome-scale metabolic model of Clostridium perfringens F262, version 2.01. It holds 21 reactions and 31 genes.

- 1-Pyrroline-4-hydroxy-2-carboxylate + H2O + H+ <-> 2,5-Dioxopentanoate + Ammonium in the cytosol. 1-Pyrroline-4-hydroxy-2-carboxylate aminohydrolase (decyclizing) (EC 3.5.4.22), encoded by HA1_RS02780.
- 5-Deoxyadenosine + H2O -> 5-deoxyribose + Adenine in the cytosol. 5-deoxyadenosine nuclosidase, no gene assigned.
- S-Adenosyl-L-methionine + H+ -> S-Adenosylmethioninamine + CO2 in the cytosol. Adenosylmethionine Decarboxylase (EC 4.1.1.50), encoded by HA1_RS02690.
- L-arginine + H2O -> L-citrulline + Ammonium in the cytosol. Arginine deiminase (EC 3.5.3.6), encoded by (WP_003474161.1 or HA1_RS00840) or (HA1_RS00840 or WP_003474161.1).
- L-arginine + H+ -> agmatinium(2+) + CO2 in the cytosol. arginine decarboxylase (EC 4.1.1.19), encoded by HA1_RS02695 or WP_003480261.1.
- agmatinium(2+) + H2O -> Putrescine + Urea in the cytosol. agmatinase (EC 3.5.3.11), encoded by HA1_RS02705 or WP_003455394.1.
- 4-Guanidinobutanoate + H2O <-> 4-Aminobutanoate + Urea in the cytosol. 4-Guanidinobutanoate amidinohydrolase, encoded by HA1_RS03760 or WP_003480483.1.
- 4-Aminobutanoate + L-arginine <-> 4-Guanidinobutanoate + Ornithine in the cytosol. L-Arginine:glycine amidinotransferase, encoded by HA1_RS03460 or WP_003453088.1.
- ATP + CO2 + Ammonium <-> ADP + Carbamoyl phosphate + 2 H+ in the cytosol. Carbamate kinase (EC 2.7.2.2), encoded by HA1_RS00855 or arcC [WP_003457589.1].
- N(2)-acetyl-L-ornithine + Carbamoyl phosphate -> N-Acetyl-L-citrulline + phosphate in the cytosol. N-acetylornithine carbamoyltransferase (EC 2.1.3.9), encoded by I6G60_RS14975 [WP_003458019.1] or I6G60_RS14980 [WP_003457968.1].
- creatinine + H2O + H+ <-> N-Methylhydantoin + Ammonium in the cytosol. Creatinine iminohydrolase, encoded by HA1_RS02790.
- 2-Oxoglutarate + erythro-4-hydroxy-L-glutamate(1-) -> 4-hydroxy-2-oxoglutarate(2-) + L-glutamate in the cytosol. L-Erythro-4-Hydroxyglutamate:2-Oxoglutarate Aminotransferase (EC 2.6.1.1), encoded by WP_003481931.1 or HA1_RS11200 or WP_003475738.1 or HA1_RS01765 or HA1_RS09775.
- 4-hydroxy-2-oxoglutarate(2-) <-> glyoxylate + Pyruvate in the cytosol. 2-dehydro-3-deoxy-phosphogluconate aldolase (EC 4.1.2.14), encoded by (HA1_RS00750 and HA1_RS00750) or HA1_RS00750.
- ATP + L-glutamate -> ADP + L-Glutamate 5-phosphate in the cytosol. glutamate 5-kinase (EC 2.7.2.11), encoded by 883064.3.2925.peg.
- L-Glutamate 5-phosphate + H+ + NADPH <-> L-Glutamate 5-semialdehyde + NADP+ + phosphate in the cytosol. Glutamate-5-semialdehyde dehydrogenase, reversible (EC 1.2.1.41), encoded by 883064.3.2924.peg.
- gamma-glutamyl-gamma-butyraldehyde + H2O + NADP+ <-> gamma-glutamyl-gamma aminobutyric acid + 2 H+ + NADPH in the cytosol. gamma-glutamyl-gamma aminobutyric acid dehydrogenase (EC 1.2.1.-), encoded by HA1_RS10940 or WP_003481927.1.
- gamma-glutamyl-gamma-butyraldehyde + H2O + NAD+ <-> gamma-glutamyl-gamma aminobutyric acid + 2 H+ + NADH in the cytosol. Gamma-glutamyl-gamma aminobutyric acid dehydrogenase, NAD (EC 1.2.1.-), encoded by HA1_RS10940 or WP_003481927.1.
- 5-Methylthioadenosine + H2O -> 5-Methylthio-D-ribose + Adenine in the cytosol. methylthioadenosine nucleosidase (EC 3.2.2.16), encoded by (HA1_RS06650 or HA1_RS00300) and (HA1_RS00300 or HA1_RS06650).
- NADP+ + L-proline <-> 1-Pyrroline-5-carboxylate + 2 H+ + NADPH in the cytosol. L-ProlineNADP+ 5-oxidoreductase (EC 1.5.1.2), encoded by WP_003479402.1 or HA1_RS14955.
- NAD+ + L-proline -> 1-Pyrroline-5-carboxylate + 2 H+ + NADH in the cytosol. L-ProlineNAD+ 5-Oxidoreductase (EC 1.5.1.2, 1.5.99.8), encoded by HA1_RS14955 or WP_003479402.1.
- 2 H2O + 2 H+ + N2-Succinyl-L-arginine -> CO2 + 2 Ammonium + N2-Succinyl-L-ornithine in the cytosol. Succinylarginine dihydrolase (EC 2.6.1.69), encoded by WP_003474161.1 or HA1_RS00840.